Transport, Inner Membrane in an organism or community that the file does not name (part 2 of 2)
Subsystem of SRR9275152.asm1 (Gibbons-Lab/2021_microbiome_course_data), a genome-scale metabolic model of an organism or community that the file does not name. It holds 225 reactions and 73 genes.
The model file names no subsystems; reactions are grouped by the subsystem or pathway that their identifiers have in BiGG, VMH, KEGG or MetaCyc, so a group may be only a fragment of its pathway.

reaction | equation | compartment | EC | gene rule | PMID
Oxalate:Formate antiporter (periplasm) | Formate [cytosol] + Oxalate [periplasm] <-> Formate [periplasm] + Oxalate [cytosol] | several | - | - | -
Phosphatidate transport via ABC system (n-C12:0, periplasm) | ATP [cytosol] + H2O [cytosol] + 1,2-didodecanoyl-sn-glycerol 3-phosphate [cytosol] -> ADP [cytosol] + H+ [cytosol] + 1,2-didodecanoyl-sn-glycerol 3-phosphate [periplasm] + Phosphate [cytosol] | several | - | k141_111_62 | -
Phosphatidate transport via ABC system (n-C14:0, periplasm) | ATP [cytosol] + H2O [cytosol] + 1,2-ditetradecanoyl-sn-glycerol 3-phosphate [cytosol] -> ADP [cytosol] + H+ [cytosol] + 1,2-ditetradecanoyl-sn-glycerol 3-phosphate [periplasm] + Phosphate [cytosol] | several | - | k141_111_62 | -
Phosphatidate transport via ABC system (n-C14:1, periplasm) | ATP [cytosol] + H2O [cytosol] + 1,2-ditetradec-7-enoyl-sn-glycerol 3-phosphate [cytosol] -> ADP [cytosol] + H+ [cytosol] + 1,2-ditetradec-7-enoyl-sn-glycerol 3-phosphate [periplasm] + Phosphate [cytosol] | several | - | k141_111_62 | -
Phosphatidate transport via ABC system (n-C16:0, periplasm) | ATP [cytosol] + H2O [cytosol] + 1,2-dihexadecanoyl-sn-glycerol 3-phosphate [cytosol] -> ADP [cytosol] + H+ [cytosol] + 1,2-dihexadecanoyl-sn-glycerol 3-phosphate [periplasm] + Phosphate [cytosol] | several | - | k141_111_62 | -
Phosphatidate transport via ABC system (n-C16:1, periplasm) | ATP [cytosol] + H2O [cytosol] + 1,2-dihexadec-9-enoyl-sn-glycerol 3-phosphate [cytosol] -> ADP [cytosol] + H+ [cytosol] + 1,2-dihexadec-9-enoyl-sn-glycerol 3-phosphate [periplasm] + Phosphate [cytosol] | several | - | k141_111_62 | -
Phosphatidate transport via ABC system (n-C18:0, periplasm) | ATP [cytosol] + H2O [cytosol] + 1,2-dioctadecanoyl-sn-glycerol 3-phosphate [cytosol] -> ADP [cytosol] + H+ [cytosol] + 1,2-dioctadecanoyl-sn-glycerol 3-phosphate [periplasm] + Phosphate [cytosol] | several | - | k141_111_62 | -
Phosphatidate transport via ABC system (n-C18:1, periplasm) | ATP [cytosol] + H2O [cytosol] + 1,2-dioctadec-11-enoyl-sn-glycerol 3-phosphate [cytosol] -> ADP [cytosol] + H+ [cytosol] + 1,2-dioctadec-11-enoyl-sn-glycerol 3-phosphate [periplasm] + Phosphate [cytosol] | several | - | k141_111_62 | -
Phosphatidylethanolamine transport via ABC system (n-C12:0, periplasm) | ATP [cytosol] + H2O [cytosol] + Phosphatidylethanolamine (didodecanoyl, n-C12:0) [cytosol] -> ADP [cytosol] + H+ [cytosol] + Phosphatidylethanolamine (didodecanoyl, n-C12:0) [periplasm] + Phosphate [cytosol] | several | - | k141_111_62 | -
Phosphatidylethanolamine transport via ABC system (n-C14:0, periplasm) | ATP [cytosol] + H2O [cytosol] + Phosphatidylethanolamine (ditetradecanoyl, n-C14:0) [cytosol] -> ADP [cytosol] + H+ [cytosol] + Phosphatidylethanolamine (ditetradecanoyl, n-C14:0) [periplasm] + Phosphate [cytosol] | several | - | k141_111_62 | -
Phosphatidylethanolamine transport via ABC system (n-C14:1, periplasm) | ATP [cytosol] + H2O [cytosol] + Phosphatidylethanolamine (ditetradec-7-enoyl, n-C14:1) [cytosol] -> ADP [cytosol] + H+ [cytosol] + Phosphatidylethanolamine (ditetradec-7-enoyl, n-C14:1) [periplasm] + Phosphate [cytosol] | several | - | k141_111_62 | -
Phosphatidylethanolamine transport via ABC system (n-C16:0, periplasm) | ATP [cytosol] + H2O [cytosol] + Phosphatidylethanolamine (dihexadecanoyl, n-C16:0) [cytosol] -> ADP [cytosol] + H+ [cytosol] + Phosphatidylethanolamine (dihexadecanoyl, n-C16:0) [periplasm] + Phosphate [cytosol] | several | - | k141_111_62 | -
Phosphatidylethanolamine transport via ABC system (n-C16:1, periplasm) | ATP [cytosol] + H2O [cytosol] + Phosphatidylethanolamine (dihexadec-9enoyl, n-C16:1) [cytosol] -> ADP [cytosol] + H+ [cytosol] + Phosphatidylethanolamine (dihexadec-9enoyl, n-C16:1) [periplasm] + Phosphate [cytosol] | several | - | k141_111_62 | -
Phosphatidylethanolamine transport via ABC system (n-C18:0, periplasm) | ATP [cytosol] + H2O [cytosol] + Phosphatidylethanolamine (dioctadecanoyl, n-C18:0) [cytosol] -> ADP [cytosol] + H+ [cytosol] + Phosphatidylethanolamine (dioctadecanoyl, n-C18:0) [periplasm] + Phosphate [cytosol] | several | - | k141_111_62 | -
Phosphatidylethanolamine transport via ABC system (n-C18:1, periplasm) | ATP [cytosol] + H2O [cytosol] + Phosphatidylethanolamine (dioctadec-11-enoyl, n-C18:1) [cytosol] -> ADP [cytosol] + H+ [cytosol] + Phosphatidylethanolamine (dioctadec-11-enoyl, n-C18:1) [periplasm] + Phosphate [cytosol] | several | - | k141_111_62 | -
Phosphatidylglycerol transport via ABC system (n-C12:0, periplasm) | ATP [cytosol] + H2O [cytosol] + Phosphatidylglycerol (didodecanoyl, n-C12:0) [cytosol] -> ADP [cytosol] + H+ [cytosol] + Phosphatidylglycerol (didodecanoyl, n-C12:0) [periplasm] + Phosphate [cytosol] | several | - | k141_111_62 | -
Phosphatidylglycerol transport via ABC system (n-C14:0, periplasm) | ATP [cytosol] + H2O [cytosol] + Phosphatidylglycerol (ditetradecanoyl, n-C14:0) [cytosol] -> ADP [cytosol] + H+ [cytosol] + Phosphatidylglycerol (ditetradecanoyl, n-C14:0) [periplasm] + Phosphate [cytosol] | several | - | k141_111_62 | -
Phosphatidylglycerol transport via ABC system (n-C14:1, periplasm) | ATP [cytosol] + H2O [cytosol] + Phosphatidylglycerol (ditetradec-7-enoyl, n-C14:1) [cytosol] -> ADP [cytosol] + H+ [cytosol] + Phosphatidylglycerol (ditetradec-7-enoyl, n-C14:1) [periplasm] + Phosphate [cytosol] | several | - | k141_111_62 | -
Phosphatidylglycerol transport via ABC system (n-C16:0, periplasm) | ATP [cytosol] + H2O [cytosol] + Phosphatidylglycerol (dihexadecanoyl, n-C16:0) [cytosol] -> ADP [cytosol] + H+ [cytosol] + Phosphatidylglycerol (dihexadecanoyl, n-C16:0) [periplasm] + Phosphate [cytosol] | several | - | k141_111_62 | -
Phosphatidylglycerol transport via ABC system (n-C16:1, periplasm) | ATP [cytosol] + H2O [cytosol] + Phosphatidylglycerol (dihexadec-9-enoyl, n-C16:1) [cytosol] -> ADP [cytosol] + H+ [cytosol] + Phosphatidylglycerol (dihexadec-9-enoyl, n-C16:1) [periplasm] + Phosphate [cytosol] | several | - | k141_111_62 | -
Phosphatidylglycerol transport via ABC system (n-C18:0, periplasm) | ATP [cytosol] + H2O [cytosol] + Phosphatidylglycerol (dioctadecanoyl, n-C18:0) [cytosol] -> ADP [cytosol] + H+ [cytosol] + Phosphatidylglycerol (dioctadecanoyl, n-C18:0) [periplasm] + Phosphate [cytosol] | several | - | k141_111_62 | -
Phosphatidylglycerol transport via ABC system (n-C18:1, periplasm) | ATP [cytosol] + H2O [cytosol] + Phosphatidylglycerol (dioctadec-11-enoyl, n-C18:1) [cytosol] -> ADP [cytosol] + H+ [cytosol] + Phosphatidylglycerol (dioctadec-11-enoyl, n-C18:1) [periplasm] + Phosphate [cytosol] | several | - | k141_111_62 | -
Phosphatidylglycerophosphate transport via ABC system (n-C12:0, periplasm) | ATP [cytosol] + H2O [cytosol] + Phosphatidylglycerophosphate (didodecanoyl, n-C12:0) [cytosol] -> ADP [cytosol] + H+ [cytosol] + Phosphatidylglycerophosphate (didodecanoyl, n-C12:0) [periplasm] + Phosphate [cytosol] | several | - | k141_111_62 | -
Phosphatidylglycerophosphate transport via ABC system (n-C14:0, periplasm) | ATP [cytosol] + H2O [cytosol] + Phosphatidylglycerophosphate (ditetradecanoyl, n-C14:0) [cytosol] -> ADP [cytosol] + H+ [cytosol] + Phosphatidylglycerophosphate (ditetradecanoyl, n-C14:0) [periplasm] + Phosphate [cytosol] | several | - | k141_111_62 | -
Phosphatidylglycerophosphate transport via ABC system (n-C14:1, periplasm) | ATP [cytosol] + H2O [cytosol] + Phosphatidylglycerophosphate (ditetradec-7-enoyl, n-C14:1) [cytosol] -> ADP [cytosol] + H+ [cytosol] + Phosphatidylglycerophosphate (ditetradec-7-enoyl, n-C14:1) [periplasm] + Phosphate [cytosol] | several | - | k141_111_62 | -
Phosphatidylglycerophosphate transport via ABC system (n-C16:0, periplasm) | ATP [cytosol] + H2O [cytosol] + Phosphatidylglycerophosphate (dihexadecanoyl, n-C16:0) [cytosol] -> ADP [cytosol] + H+ [cytosol] + Phosphatidylglycerophosphate (dihexadecanoyl, n-C16:0) [periplasm] + Phosphate [cytosol] | several | - | k141_111_62 | -
Phosphatidylglycerophosphate transport via ABC system (n-C16:1, periplasm) | ATP [cytosol] + H2O [cytosol] + Phosphatidylglycerophosphate (dihexadec-9-enoyl, n-C16:1) [cytosol] -> ADP [cytosol] + H+ [cytosol] + Phosphatidylglycerophosphate (dihexadec-9-enoyl, n-C16:1) [periplasm] + Phosphate [cytosol] | several | - | k141_111_62 | -
Phosphatidylglycerophosphate transport via ABC system (n-C18:0, periplasm) | ATP [cytosol] + H2O [cytosol] + Phosphatidylglycerophosphate (dioctadecanoyl, n-C18:0) [cytosol] -> ADP [cytosol] + H+ [cytosol] + Phosphatidylglycerophosphate (dioctadecanoyl, n-C18:0) [periplasm] + Phosphate [cytosol] | several | - | k141_111_62 | -
Phosphatidylglycerophosphate transport via ABC system (n-C18:1, periplasm) | ATP [cytosol] + H2O [cytosol] + Phosphatidylglycerophosphate (dioctadec-11-enoyl, n-C18:1) [cytosol] -> ADP [cytosol] + H+ [cytosol] + Phosphatidylglycerophosphate (dioctadec-11-enoyl, n-C18:1) [periplasm] + Phosphate [cytosol] | several | - | k141_111_62 | -
Phosphate transport in via three Na+ symporter (periplasm) | 3 Sodium [periplasm] + Phosphate [periplasm] -> 3 Sodium [cytosol] + Phosphate [cytosol] | several | - | k141_2_3 | -
Inorganic diphosphatase (one proton translocation) (periplasm) | H2O [cytosol] + Diphosphate [cytosol] -> H+ [periplasm] + 2 Phosphate [cytosol] | several | 3.6.1.1 | k141_134_6 | -
H+/Propionate symporter (periplasm) | H+ [periplasm] + Propionate (n-C3:0) [periplasm] -> H+ [cytosol] + Propionate (n-C3:0) [cytosol] | several | - | - | -
Propanol transport in via proton symport (periplasm) | H+ [periplasm] + 1-Propanol [periplasm] -> H+ [cytosol] + 1-Propanol [cytosol] | several | - | - | -
Pyrrolo quinoline quinone transport inner membrane | Reduced pyrroloquinoline-quinone [cytosol] <-> Reduced pyrroloquinoline-quinone [periplasm] | several | - | - | -
Pyrrolo quinoline quinone transport inner membrane | Pyrroloquinoline-quinone [cytosol] <-> Pyrroloquinoline-quinone [periplasm] | several | - | - | -
L-Prolinylglycine (Pro-Gly) transport via ABC system (periplasm) | ATP [cytosol] + H2O [cytosol] + L-Prolinylglycine [periplasm] -> ADP [cytosol] + H+ [cytosol] + Phosphate [cytosol] + L-Prolinylglycine [cytosol] | several | - | - | -
L-proline transport via ABC system (periplasm) | ATP [cytosol] + H2O [cytosol] + L-Proline [periplasm] -> ADP [cytosol] + H+ [cytosol] + Phosphate [cytosol] + L-Proline [cytosol] | several | - | k141_150_50 or k141_159_27 or (k141_159_27 and k141_159_28) | -
Putrescine transport via ABC system (periplasm) | ATP [cytosol] + H2O [cytosol] + Putrescine [periplasm] -> ADP [cytosol] + H+ [cytosol] + Phosphate [cytosol] + Putrescine [cytosol] | several | 3.6.3.31 | k141_44_4 or (k141_20_39 and k141_44_2) or (k141_44_2 and k141_44_4) or (k141_20_39 and k141_44_2 and k141_44_3) or (k141_44_2 and k141_44_3 and k141_44_4) | -
Putrescine transport in via proton symport | H+ [periplasm] + Putrescine [periplasm] -> H+ [cytosol] + Putrescine [cytosol] | several | - | k141_106_23 | -
Pyruvate transport via sodium symport | Sodium [periplasm] + Pyruvate [periplasm] -> Sodium [cytosol] + Pyruvate [cytosol] | several | - | - | -
P methyltoluene passive diffusion | P-methyltoluene [periplasm] -> P-methyltoluene [cytosol] | several | - | - | -
R 3 Hydroxy acid transport diffusion C50   periplasm | 3 Hydroxypentanoic acid [periplasm] <-> 3 Hydroxypentanoic acid [cytosol] | several | - | - | -
R 3 Hydroxy acid transport diffusion C70   periplasm | 3 hydroxyheptanoic acid [periplasm] <-> 3 hydroxyheptanoic acid [cytosol] | several | - | - | -
R 3 Hydroxyphenyl acid transport diffusion C50   periplasm | 3 Hydroxy 5 phenylpentanoic acic [periplasm] <-> 3 Hydroxy 5 phenylpentanoic acic [cytosol] | several | - | - | -
R 3 Hydroxyphenyl acid transport diffusion C60   periplasm | 3 Hydroxy 6 phenylhexanoic acid [periplasm] <-> 3 Hydroxy 6 phenylhexanoic acid [cytosol] | several | - | - | -
R 3 Hydroxyphenyl acid transport diffusion C70   periplasm | 3 Hydroxy 7 phenylheptanoic acid [periplasm] <-> 3 Hydroxy 7 phenylheptanoic acid [cytosol] | several | - | - | -
R 3 Hydroxyphenyl acid transport diffusion C80   periplasm | 3 Hydroxy 8 phenyloctanoic acid [periplasm] <-> 3 Hydroxy 8 phenyloctanoic acid [cytosol] | several | - | - | -
D-ribose transport via ABC system (periplasm) | ATP [cytosol] + H2O [cytosol] + D-Ribose [periplasm] -> ADP [cytosol] + H+ [cytosol] + Phosphate [cytosol] + D-Ribose [cytosol] | several | 3.6.3.17 | k141_125_27 or k141_30_24 or k141_49_28 or (k141_30_24 and k141_49_28) | -
L-rhamnose transport via proton symport (periplasm) | H+ [periplasm] + L-Rhamnose [periplasm] -> H+ [cytosol] + L-Rhamnose [cytosol] | several | - | k141_102_12 | -
Salmochelin S4 transport via ABC system periplasm | ATP [cytosol] + H2O [cytosol] + Salmochelin-S4 [cytosol] -> ADP [cytosol] + H+ [cytosol] + Phosphate [cytosol] + Salmochelin-S4 [periplasm] | several | - | k141_111_62 | -
Sulfite transport via ABC system (periplasm) | ATP [cytosol] + H2O [cytosol] + Sulfite [periplasm] -> ADP [cytosol] + H+ [cytosol] + Phosphate [cytosol] + Sulfite [cytosol] | several | - | k141_150_50 or (k141_150_50 and k141_44_2) | -
Sulfate transport via sodium symport | Sodium [periplasm] + Sulfate [periplasm] -> Sodium [cytosol] + Sulfate [cytosol] | several | - | k141_150_29 | -
Spermidine transport via ABC system (periplasm) | ATP [cytosol] + H2O [cytosol] + Spermidine [periplasm] -> ADP [cytosol] + H+ [cytosol] + Phosphate [cytosol] + Spermidine [cytosol] | several | 3.6.3.31 | k141_44_4 or (k141_44_2 and k141_44_4) or (k141_44_2 and k141_44_3 and k141_44_4) | -
Sucrose transport via PEP:Pyr  (periplasm) | Phosphoenolpyruvate [cytosol] + Sucrose [periplasm] -> Pyruvate [cytosol] + Sucrose 6-phosphate [cytosol] | several | - | k141_94_13 | -
D-tartrate transport via proton symport (3 H) (periplasm) | 3 H+ [periplasm] + D-tartrate [periplasm] -> 3 H+ [cytosol] + D-tartrate [cytosol] | several | - | k141_69_25 | -
Taurine transport via ABC system (periplasm) | ATP [cytosol] + H2O [cytosol] + Taurine [periplasm] -> ADP [cytosol] + H+ [cytosol] + Phosphate [cytosol] + Taurine [cytosol] | several | 3.6.3.36 | k141_91_14 | -
Thymidine transport in via proton symport (periplasm) | H+ [periplasm] + Thymidine [periplasm] -> H+ [cytosol] + Thymidine [cytosol] | several | - | k141_91_31 | -
L-threonine transport via ABC system (periplasm) | ATP [cytosol] + H2O [cytosol] + L-Threonine [periplasm] -> ADP [cytosol] + H+ [cytosol] + Phosphate [cytosol] + L-Threonine [cytosol] | several | - | k141_150_48 or (k141_150_48 and k141_49_28) | -
Trinitrotoluene transport via diffusion  periplasm to cytosol  irreversible | 2 4 6 Trinitrotoluene [periplasm] -> 2 4 6 Trinitrotoluene [cytosol] | several | - | - | -
Toluene transport via diffusion | Toluene [periplasm] -> Toluene [cytosol] | several | - | - | -
Trehalose transport via PEP:Pyr PTS (periplasm) | Phosphoenolpyruvate [cytosol] + Trehalose [periplasm] -> Pyruvate [cytosol] + Alpha,alpha'-Trehalose 6-phosphate [cytosol] | several | 2.7.1.69 | k141_94_13 | -
Tetracycline transport | H+ [periplasm] + Tetracycline [periplasm] -> H+ [cytosol] + Tetracycline [cytosol] | several | - | - | -
Uric acid transporter | H+ [periplasm] + Urate [periplasm] -> H+ [cytosol] + Urate [cytosol] | several | - | k141_149_26 | -
Uracil transport in via proton symport (periplasm) | H+ [periplasm] + Uracil [periplasm] -> H+ [cytosol] + Uracil [cytosol] | several | - | k141_149_26 | -
Uridine transport in via proton symport (periplasm) | H+ [periplasm] + Uridine [periplasm] -> H+ [cytosol] + Uridine [cytosol] | several | - | k141_91_31 | -
L-valine transport via ABC system (periplasm) | ATP [cytosol] + H2O [cytosol] + L-Valine [periplasm] -> ADP [cytosol] + H+ [cytosol] + Phosphate [cytosol] + L-Valine [cytosol] | several | - | k141_150_48 or k141_150_50 or k141_70_27 or (k141_150_48 and k141_49_28) or (k141_150_48 and k141_5_132) | -
Xanthine transport in via proton symport (periplasm) | H+ [periplasm] + Xanthine [periplasm] -> H+ [cytosol] + Xanthine [cytosol] | several | - | k141_149_26 | -
Xanthosine transport via proton symport (periplasm) | H+ [periplasm] + Xanthosine [periplasm] -> H+ [cytosol] + Xanthosine [cytosol] | several | - | k141_91_31 | -
D-xylose transport via ABC system (periplasm) | ATP [cytosol] + H2O [cytosol] + D-Xylose [periplasm] -> ADP [cytosol] + H+ [cytosol] + Phosphate [cytosol] + D-Xylose [cytosol] | several | - | k141_69_29 | -
D-xylose transport in via proton symport (periplasm) | H+ [periplasm] + D-Xylose [periplasm] -> H+ [cytosol] + D-Xylose [cytosol] | several | - | k141_102_70 or k141_132_8 or k141_76_76 | -
Autoinducer-2 ABC transporter | ATP [cytosol] + H2O [cytosol] + (2R,4S)-2-methyl-2,3,3,4-tetrahydroxytetrahydrofuran [periplasm] -> ADP [cytosol] + H+ [cytosol] + (2R,4S)-2-methyl-2,3,3,4-tetrahydroxytetrahydrofuran [cytosol] + Phosphate [cytosol] | several | - | k141_49_28 | -
Quorum signal AI-2 exporter | (2R,4S)-2-methyl-2,3,3,4-tetrahydroxytetrahydrofuran [cytosol] -> (2R,4S)-2-methyl-2,3,3,4-tetrahydroxytetrahydrofuran [periplasm] | several | - | - | -
L-arabinose transport via ABC system (periplasm) | L-Arabinose [periplasm] + ATP [cytosol] + H2O [cytosol] -> ADP [cytosol] + L-Arabinose [cytosol] + H+ [cytosol] + Phosphate [cytosol] | several | 3.6.3.17 | k141_5_132 | -
L-arabinose transport via proton antiport (periplasm) | L-Arabinose [cytosol] + H+ [periplasm] -> L-Arabinose [periplasm] + H+ [cytosol] | several | - | - | -
L-arabinose transport via proton symport (periplasm) | L-Arabinose [periplasm] + H+ [periplasm] -> L-Arabinose [cytosol] + H+ [cytosol] | several | - | k141_102_70 | -
Arsenate reversible transport via symport (periplasm) | Arsenate [periplasm] + H+ [periplasm] -> Arsenate [cytosol] + H+ [cytosol] | several | - | k141_69_106 | -
Arsenate transporter via sodium antiport (periplasm) | Arsenate [cytosol] + Sodium [periplasm] -> Arsenate [periplasm] + Sodium [cytosol] | several | - | k141_76_190 | -
Lysine/Cadaverine antiporter (periplasm) | 1,5-Diaminopentane [cytosol] + H+ [periplasm] + L-Lysine [periplasm] -> 1,5-Diaminopentane [periplasm] + H+ [cytosol] + L-Lysine [cytosol] | several | - | - | -
L-lysine transport out via proton antiport (cytoplasm to periplasm) | H+ [periplasm] + L-Lysine [cytosol] -> H+ [cytosol] + L-Lysine [periplasm] | several | - | k141_65_18 | -
L-lysine transport via ABC system (periplasm) | ATP [cytosol] + H2O [cytosol] + L-Lysine [periplasm] -> ADP [cytosol] + H+ [cytosol] + L-Lysine [cytosol] + Phosphate [cytosol] | several | 3.6.3.21 | k141_20_39 or k141_25_18 or k141_5_11 or k141_91_35 | -
Cadmium (Cd+2) transport out via proton antiport (periplasm) | Cadmium [cytosol] + H+ [periplasm] + Potassium [periplasm] -> Cadmium [periplasm] + H+ [cytosol] + Potassium [cytosol] | several | - | k141_70_31 or (k141_70_30 and k141_70_31) | -
Ammonium transport out via K+ antiport (periplasm) | Potassium [cytosol] + Ammonium [periplasm] -> Potassium [periplasm] + Ammonium [cytosol] | several | - | k141_76_7 | -
Cobalt transport out via proton antiporter (periplasm) | Co2+ [cytosol] + H+ [periplasm] + Potassium [periplasm] -> Co2+ [periplasm] + H+ [cytosol] + Potassium [cytosol] | several | - | k141_70_31 or (k141_70_30 and k141_70_31) | -
Iron(II) transport out via antiport (periplasm) | Fe2+ [cytosol] + H+ [periplasm] + Potassium [periplasm] -> Fe2+ [periplasm] + H+ [cytosol] + Potassium [cytosol] | several | - | k141_70_31 or (k141_70_30 and k141_70_31) | -
Iron (II) transport via ABC system (GTP) (periplasm) | Fe2+ [periplasm] + GTP [cytosol] + H2O [cytosol] -> Fe2+ [cytosol] + GDP [cytosol] + H+ [cytosol] + Phosphate [cytosol] | several | - | k141_152_13 | -
H+/K+ gastric/non-gastric P-ATPase and ABC ATPase (periplasm) | ATP [cytosol] + H2O [cytosol] + Potassium [periplasm] -> ADP [cytosol] + H+ [periplasm] + Potassium [cytosol] + Phosphate [cytosol] | several | 3.6.3.10, 3.6.3.12 | k141_159_23 and k141_159_24 | -
Nickel transport out via antiport (periplasm) | H+ [periplasm] + Potassium [periplasm] + Nickel [cytosol] -> H+ [cytosol] + Potassium [cytosol] + Nickel [periplasm] | several | - | k141_70_31 or (k141_70_30 and k141_70_31) | -
Zinc transport out via antiport (periplasm) | H+ [periplasm] + Potassium [periplasm] + Zinc [cytosol] -> H+ [cytosol] + Potassium [cytosol] + Zinc [periplasm] | several | - | k141_70_31 or (k141_70_30 and k141_70_31) | -
D-carnitine transport via ABC system (periplasm) | ATP [cytosol] + D-Carnitine [periplasm] + H2O [cytosol] -> ADP [cytosol] + D-Carnitine [cytosol] + H+ [cytosol] + Phosphate [cytosol] | several | - | k141_159_27 and k141_159_28 | -
L-carnitine/D-carnitine antiporter (periplasm) | D-Carnitine [cytosol] + L-Carnitine [periplasm] -> D-Carnitine [periplasm] + L-Carnitine [cytosol] | several | - | - | -
Chromate transport via ABC system (periplasm) | ATP [cytosol] + Chromate [periplasm] + H2O [cytosol] -> ADP [cytosol] + Chromate [cytosol] + H+ [cytosol] + Phosphate [cytosol] | several | - | k141_150_50 or (k141_150_50 and k141_44_2) | -
Chromate transport out via proton antiport (cytoplasm to periplasm) | Chromate [cytosol] + H+ [periplasm] -> Chromate [periplasm] + H+ [cytosol] | several | - | k141_75_24 | -
L-cysteine export via ABC system (cytoplasm to periplasm) | ATP [cytosol] + L-Cysteine [cytosol] + H2O [cytosol] -> ADP [cytosol] + L-Cysteine [periplasm] + H+ [cytosol] + Phosphate [cytosol] | several | 3.6.3.21 | k141_125_73 or k141_89_23 or (k141_111_62 and k141_49_14) or (k141_111_62 and k141_76_156) | -
L-cysteine uptake via ABC system (periplasm) | ATP [cytosol] + L-Cysteine [periplasm] + H2O [cytosol] -> ADP [cytosol] + L-Cysteine [cytosol] + H+ [cytosol] + Phosphate [cytosol] | several | 3.6.3.21 | k141_150_50 or k141_96_29 | -
D-arabinose transport via proton symport (periplasm) | D Arabinose [periplasm] + H+ [periplasm] -> D Arabinose [cytosol] + H+ [cytosol] | several | - | k141_102_70 | -
D-arabinose transport via proton antiport (periplasm) | D Arabinose [cytosol] + H+ [periplasm] -> D Arabinose [periplasm] + H+ [cytosol] | several | - | - | -
Glycine betaine transport via ABC system (periplasm) | ATP [cytosol] + Glycine betaine [periplasm] + H2O [cytosol] -> ADP [cytosol] + Glycine betaine [cytosol] + H+ [cytosol] + Phosphate [cytosol] | several | - | k141_159_27 or (k141_159_27 and k141_159_28) or (k141_159_27 and k141_159_28 and k141_159_29) | -
Glycine betaine transport via proton antiport (periplasm) | Glycine betaine [cytosol] + H+ [periplasm] -> Glycine betaine [periplasm] + H+ [cytosol] | several | - | - | -
Melibiose transport in via symport (periplasm) | H+ [periplasm] + Melibiose [periplasm] -> H+ [cytosol] + Melibiose [cytosol] | several | - | k141_132_8 | -
Melibiose transport in via antiport (periplasm) | H+ [periplasm] + Melibiose [cytosol] -> H+ [cytosol] + Melibiose [periplasm] | several | - | - | -
Manganese transport in via permease (no H+) | Manganese [cytosol] -> Manganese [periplasm] | several | - | k141_24_27 | -
Manganese (Mn+2) transport in via proton symport (periplasm) | H+ [periplasm] + Manganese [periplasm] -> H+ [cytosol] + Manganese [cytosol] | several | - | k141_111_28 or k141_69_70 | -
Protoheme transport via ABC system  periplasm to cytosol | ATP [cytosol] + H2O [cytosol] + Protoheme [periplasm] -> ADP [cytosol] + H+ [cytosol] + Protoheme [cytosol] + Phosphate [cytosol] | several | - | k141_69_64 and k141_97_4 | -
Protoheme transport via ABC system (periplasm) | ATP [cytosol] + H2O [cytosol] + Protoheme [cytosol] -> ADP [cytosol] + H+ [cytosol] + Protoheme [periplasm] + Phosphate [cytosol] | several | 3.6.3.41 | k141_125_73 | -